One subsystem of E. coli iJR904 (bioasp/meneco-pp), a genome-scale metabolic model of an organism or community that the file does not name: 162 reactions.
The model file names no subsystems; reactions are grouped by the subsystem or pathway that their identifiers have in BiGG, VMH, KEGG or MetaCyc, so a group may be only a fragment of its pathway.

1. 23cAMP transport via diffusion (extracellular to periplasm)
   2',3'-Cyclic AMP [extraorganism] <=> 2',3'-Cyclic AMP [periplasm]

2. 23cUMP transport via diffusion (extracellular to periplasm)
   2',3'-Cyclic UMP [extraorganism] <=> 2',3'-Cyclic UMP [periplasm]

3. 2,3-diaminopropionate transport via diffusion
   2,3-diaminopropionate [extraorganism] <=> 2,3-diaminopropionate [periplasm]

4. Meso-2,6-Diaminoheptanedioate transport via diffusion (extracellular to periplasm)
   Meso-2,6-Diaminoheptanedioate [extraorganism] <=> Meso-2,6-Diaminoheptanedioate [periplasm]

5. Dihydroxyphenylacetaldehyde transport via diffusion (extracellular to periplasm)
   3,4-Dihydroxyphenylacetaldehyde [extraorganism] <=> 3,4-Dihydroxyphenylacetaldehyde [periplasm]

6. LalaDgluMdap (tripeptide) transport via diffusion (extracellular to periplasm)
   L-alanine-D-glutamate-meso-2,6-diaminoheptanedioate [extraorganism] <=> L-alanine-D-glutamate-meso-2,6-diaminoheptanedioate [periplasm]

7. LalaDgluMdapDala (pentapeptide) transport via diffusion (extracellular to periplasm)
   L-alanine-D-glutamate-meso-2,6-diaminoheptanedioate-D-alanine [extraorganism] <=> L-alanine-D-glutamate-meso-2,6-diaminoheptanedioate-D-alanine [periplasm]

8. 5-Methylthio-D-ribose transport via proton diffusion (extracellular to periplasm)
   5-Methylthio-D-ribose [extraorganism] <=> 5-Methylthio-D-ribose [periplasm]

9. Acetoacetate transport via diffusion (extracellular to periplasm)
   Acetoacetate [extraorganism] <=> Acetoacetate [periplasm]

10. N-acetyl-D-galactosamine 1-phosphate transport via diffusion (extracellular to periplasm)
   N-Acetyl-D-galactosamine 1-phosphate [extraorganism] <=> N-Acetyl-D-galactosamine 1-phosphate [periplasm]

11. N-acetyl-D-galactosamine transport via diffusion (extracellular to periplasm)
   N-Acetyl-D-galactosamine [extraorganism] <=> N-Acetyl-D-galactosamine [periplasm]

12. N-acetyl-D-glucosamine 1-phosphate transport via diffusion (extracellular to periplasm)
   N-Acetyl-D-glucosamine 1-phosphate [extraorganism] <=> N-Acetyl-D-glucosamine 1-phosphate [periplasm]

13. N-acetyl-D-mannosamine transport via diffusion (extracellular to periplasm)
   N-Acetyl-D-mannosamine [extraorganism] <=> N-Acetyl-D-mannosamine [periplasm]

14. Alpha-ketoglutarate transport via diffusion (extracellular to periplasm)
   2-Oxoglutarate [extraorganism] <=> 2-Oxoglutarate [periplasm]

15. D-alanyl-D-alanine (DalaDala) transport via diffusion (extracellular to periplasm)
   D-Alanyl-D-alanine [extraorganism] <=> D-Alanyl-D-alanine [periplasm]

16. Allantoin transport via diffusion (extracellular to periplasm)
   Allantoin [extraorganism] <=> Allantoin [periplasm]

17. Allose transport via diffusion (extracellular to periplasm)
   all-D [extraorganism] <=> all-D [periplasm]

18. AMP transport via diffusion (extracellular to periplasm)
   AMP C10H12N5O7P [extraorganism] <=> AMP C10H12N5O7P [periplasm]

19. GlcNAc-anhMurNAc transport via diffusion (extracellular to periplasm)
   N-Acetyl-D-glucosamine(anhydrous)N-Acetylmuramic acid [extraorganism] <=> N-Acetyl-D-glucosamine(anhydrous)N-Acetylmuramic acid [periplasm]

20. Arbutin transport via diffusion (extracellular to periplasm)
   Arbutin C12H16O7 [extraorganism] => Arbutin C12H16O7 [periplasm]

21. L-arabinose transport via diffusion (extracellular to periplasm)
   arab-L [extraorganism] <=> arab-L [periplasm]

22. L-arginine transport via diffusion (extracellular to periplasm)
   arg-L [extraorganism] <=> arg-L [periplasm]

23. L-ascorbate transport via diffusion (extracellular to periplasm)
   ascb-L [extraorganism] <=> ascb-L [periplasm]

24. Beta-alanine transport via diffusion (extracellular to periplasm)
   ala-B [extraorganism] <=> ala-B [periplasm]

25. Butyrate transport via diffusion (extracellular to periplasm)
   Butyrate (n-C4:0) [extraorganism] <=> Butyrate (n-C4:0) [periplasm]

26. Calcium (Ca+2) transport via diffusion (extracellular to periplasm), EC 3.6.3.8
   Calcium [extraorganism] <=> Calcium [periplasm]

27. Cadmium (Cd+2) transport via diffusion (extracellular to periplasm)
   Cadmium [extraorganism] <=> Cadmium [periplasm]

28. L-Cysteinylglycine transport via diffusion (extracellular to periplasm)
   Cys Gly C5H10N2O3S [extraorganism] <=> Cys Gly C5H10N2O3S [periplasm]

29. Choline transport via diffusion (extracellular to periplasm)
   Choline C5H14NO [extraorganism] <=> Choline C5H14NO [periplasm]

30. Chloramphenicol transport via diffusion (extracellular to periplasm)
   Chloramphenicol [extraorganism] <=> Chloramphenicol [periplasm]

31. CO2 transport via diffusion (extracellular to periplasm)
   CO2 [extraorganism] <=> CO2 [periplasm]

32. Cobalt (Co+2) transport via diffusion (extracellular to periplasm)
   Co2+ [extraorganism] <=> Co2+ [periplasm]

33. D-carnitine transport via diffusion (extracellular to periplasm)
   crn-D [extraorganism] <=> crn-D [periplasm]

34. L-carnitine transport via diffusion (extracellular to periplasm)
   L-Carnitine [extraorganism] <=> L-Carnitine [periplasm]

35. Copper (Cu+2) transport via diffusion (extracellular to periplasm)
   Copper [extraorganism] <=> Copper [periplasm]

36. Copper (Cu+1) transport via diffusion (extracellular to periplasm)
   Cu+ [extraorganism] <=> Cu+ [periplasm]

37. Cyanide transport via diffusion (extracellular to periplasm)
   Hydrogen cyanide [extraorganism] <=> Hydrogen cyanide [periplasm]

38. D-cysteine transport via diffusion (extracellular to periplasm)
   cys-D [extraorganism] <=> cys-D [periplasm]

39. L-cysteine transport via diffusion (extracellular to periplasm)
   cys-L [extraorganism] <=> cys-L [periplasm]

40. Cytidine transport via diffusion (extracellular to periplasm)
   Cytidine [extraorganism] <=> Cytidine [periplasm]

41. D-Alanine transport via diffusion (extracellular to periplasm)
   ala-D [extraorganism] <=> ala-D [periplasm]

42. DAMP transport via diffusion (extracellular to periplasm)
   DAMP C10H12N5O6P [extraorganism] <=> DAMP C10H12N5O6P [periplasm]

43. 1,5-Diaminopentane transport via diffusion (extracellular to periplasm)
   1,5-Diaminopentane [extraorganism] <=> 1,5-Diaminopentane [periplasm]

44. Decanoate transport via diffusion (extracellular to periplasm)
   Decanoate (n-C10:0) [extraorganism] <=> Decanoate (n-C10:0) [periplasm]

45. 2-dehydro-3-deoxy-D-gluconate transport via diffusion (extracellular to periplasm)
   2-Dehydro-3-deoxy-D-gluconate [extraorganism] <=> 2-Dehydro-3-deoxy-D-gluconate [periplasm]

46. DGMP transport via diffusion (extracellular to periplasm)
   DGMP C10H12N5O7P [extraorganism] <=> DGMP C10H12N5O7P [periplasm]

47. Deoxyguanosine transport via diffusion (extracellular to periplasm)
   Deoxyguanosine [extraorganism] <=> Deoxyguanosine [periplasm]

48. Dihydroxyacetone transport via diffusion (extracellular to periplasm)
   Dihydroxyacetone [extraorganism] <=> Dihydroxyacetone [periplasm]

49. Dimethyl sulfoxide transport via diffusion (extracellular to periplasm)
   Dimethyl sulfoxide [extraorganism] <=> Dimethyl sulfoxide [periplasm]

50. Dimethyl sulfide transport via diffusion (extracellular to periplasm)
   Dimethyl sulfide [extraorganism] <=> Dimethyl sulfide [periplasm]

51. Dopamine transport via diffusion (extracellular to periplasm)
   Dopamine [extraorganism] <=> Dopamine [periplasm]

52. Doxorubicin transport via diffusion (extracellular to periplasm)
   Doxorubicin [extraorganism] <=> Doxorubicin [periplasm]

53. DTMP transport via diffusion (extracellular to periplasm)
   DTMP C10H13N2O8P [extraorganism] <=> DTMP C10H13N2O8P [periplasm]

54. Ethanolamine transport via diffusion (extracellular)
   Ethanolamine [extraorganism] <=> Ethanolamine [periplasm]

55. Ethanesulfonate transport via diffusion (extracellular to periplasm)
   Ethanesulfonate [extraorganism] <=> Ethanesulfonate [periplasm]

56. Formaldehyde transport via diffusion (extracellular to periplasm)
   Formaldehyde [extraorganism] <=> Formaldehyde [periplasm]

57. Iron (II) transport via diffusion (extracellular to periplasm)
   Fe2+ [extraorganism] <=> Fe2+ [periplasm]

58. Iron (III) transport via diffusion (extracellular to periplasm)
   Iron (Fe3+) [extraorganism] <=> Iron (Fe3+) [periplasm]

59. Formate transport via diffusion (extracellular to periplasm)
   Formate [extraorganism] <=> Formate [periplasm]

60. D-fructuronate transport via diffusion (extracellular)
   D-Fructuronate [extraorganism] <=> D-Fructuronate [periplasm]

61. D-fructose transport via diffusion (extracellular to periplasm)
   D-Fructose [extraorganism] <=> D-Fructose [periplasm]

62. L-fucose transport via diffusion (extracellular to periplasm)
   fuc-L [extraorganism] <=> fuc-L [periplasm]

63. Fumarate transport via diffusion (extracellular to periplasm)
   Fumarate [extraorganism] <=> Fumarate [periplasm]

64. D-glucose 1-phosphate transport via diffusion
   D-Glucose 1-phosphate [extraorganism] <=> D-Glucose 1-phosphate [periplasm]

65. Glycero-3-phosphoethanolamine transport via diffusion (extracellular to periplasm)
   Sn-Glycero-3-phosphoethanolamine [extraorganism] <=> Sn-Glycero-3-phosphoethanolamine [periplasm]

66. Glycerophoglycerol transport via diffusion (extracellular to periplasm)
   Glycerophosphoglycerol [extraorganism] <=> Glycerophosphoglycerol [periplasm]

67. Glycerophosphserine transport via diffusion (extracellular to periplasm)
   Glycerophosphoserine [extraorganism] <=> Glycerophosphoserine [periplasm]

68. Glucose 6-phosphate transport via diffusion (extracellular to periplasm)
   D-Glucose 6-phosphate [extraorganism] <=> D-Glucose 6-phosphate [periplasm]

69. D-galactose 1-phosphate transport via diffusion (extracellular to periplasm)
   Alpha-D-Galactose 1-phosphate [extraorganism] <=> Alpha-D-Galactose 1-phosphate [periplasm]

70. D-galactonate transport via diffusion (extracellular to periplasm)
   galctn-D [extraorganism] <=> galctn-D [periplasm]

71. D-glucosamine 6-phosphate transport via diffusion (extracellular to periplasm)
   D-Glucosamine 6-phosphate [extraorganism] <=> D-Glucosamine 6-phosphate [periplasm]

72. D-glucosamine transport via diffusion (extracellular to periplasm)
   D-Glucosamine [extraorganism] <=> D-Glucosamine [periplasm]

73. Gamma-butyrobetaine transport via diffusion (extracellular to periplasm)
   Gamma-butyrobetaine [extraorganism] <=> Gamma-butyrobetaine [periplasm]

74. D-glucarate transport via diffusion (extracellular to periplasm)
   D-Glucarate [extraorganism] <=> D-Glucarate [periplasm]

75. D-glucuronat transport via diffusion (extracellular to periplasm)
   D-Glucuronate [extraorganism] <=> D-Glucuronate [periplasm]

76. L-glutamate transport via diffusion (extracellular to periplasm)
   glu-L [extraorganism] <=> glu-L [periplasm]

77. Glyceraldehyde transport via diffusion (extracellular to periplasm)
   D-Glyceraldehyde [extraorganism] <=> D-Glyceraldehyde [periplasm]

78. Glycine betaine transport via diffusion (extracellular to periplasm)
   Glycine betaine [extraorganism] <=> Glycine betaine [periplasm]

79. Glycerol-3-phosphate transport via diffusion (extracellular to periplasm)
   Glycerol 3-phosphate [extraorganism] <=> Glycerol 3-phosphate [periplasm]

80. D-glycerate transport via diffusion (extracellular to periplasm)
   (R)-Glycerate [extraorganism] <=> (R)-Glycerate [periplasm]

81. Glycolate transport via diffusion (extracellular to periplasm)
   Glycolate C2H3O3 [extraorganism] <=> Glycolate C2H3O3 [periplasm]

82. Glycerol transport via diffusion (extracellular to periplasm)
   Glycerol [extraorganism] <=> Glycerol [periplasm]

83. Guanosine transport via diffusion (extracellular to periplasm)
   Guanosine [extraorganism] <=> Guanosine [periplasm]

84. Glutathione (ox) transport via diffusion (extracellular to periplasm)
   Oxidized glutathione [extraorganism] <=> Oxidized glutathione [periplasm]

85. Glutathione transport via diffusion (extracellular to periplasm)
   Reduced glutathione [extraorganism] <=> Reduced glutathione [periplasm]

86. GTP transport via diffusion (extracellular to periplasm)
   GTP C10H12N5O14P3 [extraorganism] <=> GTP C10H12N5O14P3 [periplasm]

87. H2O transport via diffusion (extracellular to periplasm)
   H2O [extraorganism] <=> H2O [periplasm]

88. H2s transport via diffusion (extracellular to periplasm)
   Hydrogen sulfide [extraorganism] <=> Hydrogen sulfide [periplasm]

89. Hydrogen transport via diffusion (extracellular to periplasm)
   Hydrogen [extraorganism] <=> Hydrogen [periplasm]

90. 3-hydroxycinnamic acid transport via diffusion (extracellular to periplasm)
   3-hydroxycinnamic acid [extraorganism] <=> 3-hydroxycinnamic acid [periplasm]

91. Mercury (Hg+2) transport via diffusion (extracellular to periplasm)
   Mercury charged 2 Hg [extraorganism] <=> Mercury charged 2 Hg [periplasm]

92. L-histidine transport via diffusion (extracellular to periplasm)
   his-L [extraorganism] <=> his-L [periplasm]

93. L-homoserine transport via diffusion (extracellular to periplasm)
   hom-L [extraorganism] <=> hom-L [periplasm]

94. Hexanoate transport via diffusion (extracellular to periplasm)
   Hexanoate (n-C6:0) [extraorganism] <=> Hexanoate (n-C6:0) [periplasm]

95. Proton transport via diffusion (extracellular to periplasm)
   H+ [extraorganism] <=> H+ [periplasm]

96. L-isoleucine transport via diffusion (extracellular to periplasm)
   ile-L [extraorganism] <=> ile-L [periplasm]

97. IMP transport via diffusion (extracellular to periplasm)
   IMP C10H11N4O8P [extraorganism] <=> IMP C10H11N4O8P [periplasm]

98. Indole transport via diffusion (extracellular to periplasm)
   Indole [extraorganism] <=> Indole [periplasm]

99. Inositol transport via diffusion (extracellular to periplasm)
   Myo-Inositol [extraorganism] <=> Myo-Inositol [periplasm]

100. Isethionate transport via diffusion (extracellular to periplasm)
   Isethionic acid [extraorganism] <=> Isethionic acid [periplasm]

101. Potassium transport via diffusion (extracellular to periplasm)
   Potassium [extraorganism] <=> Potassium [periplasm]

102. L-alanyl-D-glutamate transport via diffusion (extracellular to periplasm)
   L-alanine-D-glutamate [extraorganism] <=> L-alanine-D-glutamate [periplasm]

103. Lactose transport via diffusion (extracellular to periplasm)
   Lactose C12H22O11 [extraorganism] <=> Lactose C12H22O11 [periplasm]

104. L-leucine transport via diffusion (extracellular to periplasm)
   leu-L [extraorganism] <=> leu-L [periplasm]

105. L-Lyxose transport via diffusion (extracellular to periplasm)
   lyx-L [extraorganism] <=> lyx-L [periplasm]

106. D-Malate transport via diffusion (extracellular to periplasm)
   mal-D [extraorganism] <=> mal-D [periplasm]

107. Malate transport via diffusion (extracellular to periplasm)
   mal-L [extraorganism] <=> mal-L [periplasm]

108. Mannose 6-phosphate transport via diffusion (extracellular to periplasm)
   D-Mannose 6-phosphate [extraorganism] <=> D-Mannose 6-phosphate [periplasm]

109. D-mannose transport via diffusion (extracellular to periplasm)
   D-Mannose [extraorganism] <=> D-Mannose [periplasm]

110. L-methionine S-oxide diffusion (extracellular)
   metsox-S-L [extraorganism] <=> metsox-S-L [periplasm]

111. Magnesium (Mg+2) transport via diffusion (extracellular to periplasm)
   Magnesium [extraorganism] <=> Magnesium [periplasm]

112. Methanesulfonate transport via diffusion (extracellular to periplasm)
   Methanesulfonate [extraorganism] <=> Methanesulfonate [periplasm]

113. Nitrious oxide transport via diffusion (extracellular to periplasm)
   Nitrous oxide [extraorganism] <=> Nitrous oxide [periplasm]

114. Nicotinic acid transport via diffusion (extracellular to periplasm)
   Nicotinate [extraorganism] <=> Nicotinate [periplasm]

115. Ammonia transport via diffusion (extracellular to periplasm)
   Ammonium [extraorganism] <=> Ammonium [periplasm]

116. Nickel transport via diffusion (extracellular to periplasm)
   Nickel [extraorganism] <=> Nickel [periplasm]

117. NMN transport via diffusion (extracellular to periplasm)
   NMN C11H14N2O8P [extraorganism] <=> NMN C11H14N2O8P [periplasm]

118. Nitrite transport via diffusion (extracellular to periplasm)
   Nitrite [extraorganism] <=> Nitrite [periplasm]

119. Superoxide anion transport via diffusion (extracellular to periplasm)
   Superoxide anion [extraorganism] <=> Superoxide anion [periplasm]

120. Oxygen transport via diffusion (extracellular to periplasm)
   O2 [extraorganism] <=> O2 [periplasm]

121. Octanoate transport via diffusion (extracellular to periplasm)
   Octanoate (n-C8:0) [extraorganism] <=> Octanoate (n-C8:0) [periplasm]

122. Ornithine transport via diffusion (extracellular to periplasm)
   Ornithine [extraorganism] <=> Ornithine [periplasm]

123. Phenethylacetaldehyde transport via diffusion (extracellular to periplasm)
   Phenylacetaldehyde [extraorganism] <=> Phenylacetaldehyde [periplasm]

124. Phenethylamine transport via diffusion (extracellular to periplasm)
   Phenethylamine [extraorganism] <=> Phenethylamine [periplasm]

125. L-phenylalanine transport via diffusion (extracellular to periplasm)
   phe-L [extraorganism] <=> phe-L [periplasm]

126. Phosphate transport via diffusion (extracellular to periplasm)
   Phosphate [extraorganism] <=> Phosphate [periplasm]

127. Pantothenate transport via diffusion (extracellular to periplasm)
   (R)-Pantothenate [extraorganism] <=> (R)-Pantothenate [periplasm]

128. Propionate transport via diffusion
   Propionate (n-C3:0) [extraorganism] <=> Propionate (n-C3:0) [periplasm]

129. 3-phenylpropionate transport via diffusion (extracellular to periplasm)
   Phenylpropanoate [extraorganism] <=> Phenylpropanoate [periplasm]

130. Phosphonate transport via diffusion (extracellular to periplasm)
   Phosphonate [extraorganism] <=> Phosphonate [periplasm]

131. L-Prolinylglycine transport via diffusion (extracellular to periplasm)
   L-Prolinylglycine [extraorganism] <=> L-Prolinylglycine [periplasm]

132. Psicoselysine transporter via diffusion (extracellular)
   Psicoselysine [extraorganism] <=> Psicoselysine [periplasm]

133. Phospho-L-serine transport via diffusion (extracellular to periplasm)
   pser-L [extraorganism] <=> pser-L [periplasm]

134. Pyridoxamine transport via diffusion (extracellular)
   Pyridoxamine [extraorganism] <=> Pyridoxamine [periplasm]

135. Pyridoxal transport via diffusion (extracellular)
   Pyridoxal [extraorganism] <=> Pyridoxal [periplasm]

136. Ribose 5-phosphate transport via diffusion (extracellular to periplasm)
   Alpha-D-Ribose 5-phosphate [extraorganism] <=> Alpha-D-Ribose 5-phosphate [periplasm]

137. Ribose transport via diffusion (extracellular to periplasm)
   rib-D [extraorganism] <=> rib-D [periplasm]

138. L-serine transport via diffusion (extracellular to periplasm)
   ser-L [extraorganism] <=> ser-L [periplasm]

139. Shikimate transport via diffusion (extracellular to periplasm)
   Shikimate [extraorganism] <=> Shikimate [periplasm]

140. Selenite transport via diffusion (extracellular to periplasm)
   Selenite [extraorganism] <=> Selenite [periplasm]

141. SO2 transport via diffusion (extracellular to periplasm)
   Sulfur dioxide [extraorganism] <=> Sulfur dioxide [periplasm]

142. Sulfate transport via diffusion (extracellular to periplasm)
   Sulfate [extraorganism] <=> Sulfate [periplasm]

143. Succinate transport via diffusion (extracellular to periplasm)
   Succinate [extraorganism] <=> Succinate [periplasm]

144. Sucrose transport transport via diffusion (extracellular to periplasm)
   Sucrose C12H22O11 [extraorganism] <=> Sucrose C12H22O11 [periplasm]

145. Sulfoaceate transport via diffusion (extracellular to periplasm)
   Sulfoacetate [extraorganism] <=> Sulfoacetate [periplasm]

146. Taurine transport via diffusion (extracellular to periplasm)
   Taurine C2H7NO3S [extraorganism] <=> Taurine C2H7NO3S [periplasm]

147. Thiocyanate transport via diffusion (extracellular to periplasm)
   Thiocyanate [extraorganism] <=> Thiocyanate [periplasm]

148. Thymine transport via diffusion (extracellular to periplasm)
   Thymine C5H6N2O2 [extraorganism] <=> Thymine C5H6N2O2 [periplasm]

149. Trimethylamine N-oxide transport via diffusion (extracellular to periplasm)
   Trimethylamine N-oxide [extraorganism] <=> Trimethylamine N-oxide [periplasm]

150. Trehalose transport via diffusion (extracellular to periplasm)
   Trehalose [extraorganism] <=> Trehalose [periplasm]

151. Tetracycline transport via diffusion (extracellular to periplasm)
   Tetracycline [extraorganism] <=> Tetracycline [periplasm]

152. Phopho-L-tyrosine transport via diffusion (extracellular to periplasm)
   Phosphotyrosine [extraorganism] <=> Phosphotyrosine [periplasm]

153. L-tyrosine transport via diffusion (extracellular to periplasm)
   tyr-L [extraorganism] <=> tyr-L [periplasm]

154. UDP-N-acetyl-D-glucosamine transport via diffusion (extracellular to periplasm)
   UDP-N-acetyl-D-glucosamine [extraorganism] <=> UDP-N-acetyl-D-glucosamine [periplasm]

155. UDPgalactose transport via diffusion (extracellular to periplasm)
   UDPgalactose [extraorganism] <=> UDPgalactose [periplasm]

156. UDP-D-glucuronate transport via diffusion (extracellular to periplasm)
   UDP-D-glucuronate [extraorganism] <=> UDP-D-glucuronate [periplasm]

157. UDPglucose transport via diffusion (extracellular to periplasm)
   UDPglucose [extraorganism] <=> UDPglucose [periplasm]

158. Uracil transport via diffusion (extracellular to periplasm)
   Uracil [extraorganism] <=> Uracil [periplasm]

159. XMP transport via diffusion (extracellular to periplasm)
   Xanthosine 5'-phosphate [extraorganism] <=> Xanthosine 5'-phosphate [periplasm]

160. Xanthosine transport via diffusion (extracellular to periplasm)
   Xanthosine [extraorganism] <=> Xanthosine [periplasm]

161. L-xylulose transport via diffusion (extracellular to periplasm)
   xylu-L [extraorganism] <=> xylu-L [periplasm]

162. D-xylose transport via diffusion (extracellular to periplasm)
   xyl-D [extraorganism] <=> xyl-D [periplasm]

Subsystem: Transport, Outer Membrane Porin